AGORA2 Clostridium sp L2 50: Fatty acid oxidation
Organism: Clostridium sp L2 50
8 reactions and 5 genes.

1. acetyl-CoA C-acyltransferase (butanoyl-CoA) (r), EC 2.3.1.16
   Acetyl-CoA + Butanoyl-CoA <-> 3-Oxohexanoyl-CoA + CoA  (cytosol)
   Genes: 411489.7.peg.664 or 411489.7.peg.664

2. acetyl-CoA C-acyltransferase (hexanoyl-CoA) (r), EC 2.3.1.16
   Acetyl-CoA + Hexanoyl-CoA (n-C6:0CoA) <-> 3-Oxooctanoyl-CoA + CoA  (cytosol)
   Genes: 411489.7.peg.664

3. acetyl-CoA C-acyltransferase (octanoyl-CoA) (r), EC 2.3.1.16
   Acetyl-CoA + Octanoyl-CoA (n-C8:0CoA) <-> 3-Oxodecanoyl-CoA + CoA  (cytosol)
   Genes: 411489.7.peg.664

4. acetyl-CoA C-acyltransferase (decanoyl-CoA) (r), EC 2.3.1.16
   Acetyl-CoA + Decanoyl-CoA (n-C10:0CoA) <-> 3-Oxododecanoyl-CoA + CoA  (cytosol)
   Genes: 411489.7.peg.664

5. acetyl-CoA C-acyltransferase (dodecanoyl-CoA) (r), EC 2.3.1.16
   Acetyl-CoA + Dodecanoyl-CoA (n-C12:0CoA) <-> 3-Oxotetradecanoyl-CoA + CoA  (cytosol)
   Genes: 411489.7.peg.664

6. acetyl-CoA C-acyltransferase (tetradecanoyl-CoA) (r), EC 2.3.1.16
   Acetyl-CoA + Tetradecanoyl-CoA (n-C14:0CoA) <-> 3-oxopalmitoyl-CoA(4-) + CoA  (cytosol)
   Genes: 411489.7.peg.664

7. Acetyl Coenzyme A Acp Transacylase, EC 2.3.1.38
   acyl carrier protein + Acetyl-CoA <-> Acetyl-ACP + CoA  (cytosol)
   Genes: (411489.7.peg.1413 and 411489.7.peg.1503) or (411489.7.peg.1413 and 411489.7.peg.1745)

8. Malonyl Coenzyme A-Acp Transacylase, EC 2.3.1.85
   acyl carrier protein + Malonyl-CoA <-> CoA + Malonyl-[acyl-carrier protein]  (cytosol)
   Genes: 411489.7.peg.2191